# De Novo Triacylglycerol Biosynthesis TG(22:0/20:1(11Z)/20:3(8Z,11Z,14Z)) (SMP0036208, PW037110)

Organism: Homo sapiens
Category: Metabolic

## Summary
A triglyceride (TG, triacylglycerol, TAG, or triacylglyceride) is an ester derived from glycerol and three fatty acids. Triglycerides are the main constituents of body fat in humans and other animals, as well as vegetable fat. They are also present in the blood to enable the bidirectional transference of adipose fat and blood glucose from the liver, and are a major component of human skin oils. (Wikipedia) De novo biosynthesis of triglycerides is also known as the phosphatidic acid pathway, and it is mainly associated with the liver and adipose tissue. All membrane-localized enzymes are coloured dark green in the image. First, dihydroxyacetone phosphate (or glycerone phosphate) from glycolysis is used by the cytosolic enzyme glycerol-3-phosphate dehydrogenase [NAD(+)] to synthesize sn-glycerol 3-phosphate. Second, the mitochondrial outer membrane enzyme glycerol-3-phosphate acyltransferase esterifies an acyl-group to the sn-1 position of sn-glycerol 3-phosphate to form 1-acyl-sn-glycerol 3-phosphate (lysophosphatidic acid or LPA). The next three steps are localized to the endoplasmic reticulum membrane. The enzyme 1-acyl-sn-glycerol-3-phosphate acyltransferase converts LPA into phosphatidic acid (1,2-diacyl-sn-glycerol 3-phosphate) by esterifying an acyl-group to the sn-2 position of the glycerol backbone. Next, magnesium-dependent phosphatidate phosphatase catalyzes the conversion of phosphatidic acid into diacylglycerol. Last, the enzyme diacylglycerol O-acyltransferase synthesizes triacylglycerol from diacylglycerol and a fatty acyl-CoA.

## Proteins
Glycerol-3-phosphate acyltransferase 1, mitochondrial (GPAM, Q9HCL2); Glycerol-3-phosphate dehydrogenase [NAD(+)], cytoplasmic (GPD1, P21695); 1-acyl-sn-glycerol-3-phosphate acyltransferase alpha (AGPAT1, Q99943); Diacylglycerol O-acyltransferase 1 (DGAT1, O75907); Phosphatidate phosphatase LPIN1 (LPIN1, Q14693)

## Metabolites
Coenzyme A; DG(22:0/20:1(11Z)/0:0); Dihomo-gamma-Linolenoyl-CoA; Dihydroxyacetone phosphate; Docosanoyl-CoA; Glycerol 3-phosphate; Gondoyl-CoA; Hydrogen Ion; LPA(22:0/0:0); NAD; NADH; PA(22:0/20:1(11Z)); Phosphate; TG(22:0/20:1(11Z)/20:3(8Z,11Z,14Z)); Water

## Reactions and transport
1. NADH + Dihydroxyacetone phosphate + Hydrogen Ion => NAD + Glycerol 3-phosphate; catalyst: Glycerol-3-phosphate dehydrogenase [NAD(+)], cytoplasmic (GPD1)
2. Docosanoyl-CoA + Glycerol 3-phosphate => Coenzyme A + LPA(22:0/0:0); catalyst: Glycerol-3-phosphate acyltransferase 1, mitochondrial (GPAM)
3. Gondoyl-CoA + LPA(22:0/0:0) => Coenzyme A + PA(22:0/20:1(11Z)); catalyst: 1-acyl-sn-glycerol-3-phosphate acyltransferase alpha (AGPAT1)
4. Water + PA(22:0/20:1(11Z)) => DG(22:0/20:1(11Z)/0:0) + Phosphate; catalyst: Phosphatidate phosphatase LPIN1 (LPIN1)
5. DG(22:0/20:1(11Z)/0:0) + Dihomo-gamma-Linolenoyl-CoA => Coenzyme A + TG(22:0/20:1(11Z)/20:3(8Z,11Z,14Z)); catalyst: Diacylglycerol O-acyltransferase 1 (DGAT1)

## Linked pathways
Glycolysis via Dihydroxyacetone phosphate

## References
PMID 18238778, PMID 21873652, PMID 16214399, PMID 8944226, PMID 24549054, PMID 7772607, PMID 14702039, PMID 17974005